Sulfur metabolism in Chlamydia trachomatis K/SotonK1
Subsystem of Path2Models BMID000000142382, a genome-scale metabolic model of Chlamydia trachomatis K/SotonK1. It holds 5 reactions and 2 genes.
The model assigns no subsystems; reactions are grouped by the KEGG pathway of their KEGG reaction, so a group may be only a fragment of its pathway. Arrows are two-way because the pipeline did not curate directions.

1. 3'-Phospho-5'-adenylyl sulfate 3'-phosphohydrolase, EC 3.1.3.7
   H2O + 3'-phosphoadenosine-5'-phosphosulfate <-> adenosine 5'-phosphosulfate + phosphate  (intracellular)
   Genes: SOTONK1_00827
   KEGG R00508

2. ATP:adenylylsulfate 3'-phosphotransferase, EC 2.7.1.25
   H(+) + 3'-phosphoadenosine-5'-phosphosulfate + ADP <-> adenosine 5'-phosphosulfate + ATP  (intracellular)
   Genes: SOTONK1_00827
   KEGG R00509

3. hydrogen-sulfide:NADP+ oxidoreductase, EC 1.8.1.2, 1.8.2.2
   3 H2O + 3 NADP(+) + hydrogen sulfide <-> 3 H(+) + 3 NADPH + HSO(3)(-)  (intracellular)
   Genes: SOTONK1_00458
   KEGG R00858

4. Hydrogen-sulfide:ferredoxin oxidoreductase, EC 1.8.7.1
   8 H(+) + 3 reduced ferredoxin + HSO(3)(-) <-> 3 oxidized ferredoxin + 3 H2O + hydrogen sulfide  (intracellular)
   Genes: SOTONK1_00458
   KEGG R00859

5. hydrogen-sulfide:acceptor oxidoreductase, EC 1.8.99.1
   3 H2O + hydrogen sulfide + an oxidized electron acceptor <-> 6 H(+) + AH2 + HSO(3)(-)  (intracellular)
   Genes: SOTONK1_00458
   KEGG R00861

Genes: SOTONK1_00827, SOTONK1_00458